Lactobacillus plantarum IPLA88 (Tjmoutinho/Lactobacillus): Pyrimidine metabolism
Organism: Lactiplantibacillus plantarum IPLA88
43 reactions and 40 genes.
The model file names no subsystems; reactions are grouped by the subsystem or pathway that their identifiers have in BiGG, VMH, KEGG or MetaCyc, so a group may be only a fragment of its pathway.

1. ATP:CMP phosphotransferase (rxn00364_c), EC 2.7.4.14, 2.7.4.25
   ATP + CMP + H+ <=> ADP + CDP  (cytosol)
   Genes: 1328309_._5_._peg_._2175

2. 2'-Deoxycytidine diphosphate:oxidized-thioredoxin 2'-oxidoreductase (rxn06076_c), EC 1.17.4.1
   CDP + trdrd => H2O + dCDP + trdox  (cytosol)
   Genes: 1328309_._5_._peg_._1870 and 1328309_._5_._peg_._23 and 1328309_._5_._peg_._24

3. ATP:dCDP phosphotransferase (rxn01673_c), EC 2.7.4.6
   ATP + dCDP <=> ADP + dCTP  (cytosol)
   Genes: 1328309_._5_._peg_._624

4. ATP:dCMP phosphotransferase (rxn01219_c), EC 2.7.4.14, 2.7.4.25
   ATP + H+ + dCMP <=> ADP + dCDP  (cytosol)
   Genes: 1328309_._5_._peg_._2175

5. NADPH:oxidized-thioredoxin oxidoreductase (rxn05289_c), EC 1.6.4.5, 1.8.1.9
   NADPH + H+ + trdox <=> NADP + trdrd  (cytosol)
   Genes: 1328309_._5_._peg_._3113 or 1328309_._5_._peg_._457

6. 2'-Deoxyuridine 5'-triphosphate:oxydized-thioredoxin 2'-oxidoreductase (rxn05235_c), EC 1.17.4.2
   CTP + trdrd => H2O + dCTP + trdox  (cytosol)
   Genes: 1328309_._5_._peg_._1705

7. 2'-Deoxyuridine 5'-triphosphate:oxydized-thioredoxin 2'-oxidoreductase (rxn05236_c), EC 1.17.4.2
   UTP + trdrd => H2O + dUTP + trdox  (cytosol)
   Genes: 1328309_._5_._peg_._1705

8. ATP:dUDP phosphotransferase (rxn01678_c), EC 2.7.4.6
   ATP + dUDP <=> ADP + dUTP  (cytosol)
   Genes: 1328309_._5_._peg_._624

9. dUTP nucleotidohydrolase (rxn01519_c), EC 3.6.1.19, 3.6.1.23
   H2O + dUTP => PPi + 2 H+ + dUMP  (cytosol)
   Genes: 1328309_._5_._peg_._2464 or 1328309_._5_._peg_._1690

10. ATP:deoxyuridine 5'-phosphotransferase (rxn01518_c), EC 2.7.1.21
   ATP + Deoxyuridine <=> ADP + H+ + dUMP  (cytosol)
   Genes: 1328309_._5_._peg_._1647

11. ATP:dUMP phosphotransferase (rxn01517_c), EC 2.7.4.4, 2.7.4.9
   ATP + H+ + dUMP <=> ADP + dUDP  (cytosol)
   Genes: 1328309_._5_._peg_._1143

12. 5,10-Methylenetetrahydrofolate:dUMP C-methyltransferase (rxn01520_c), EC 2.1.1.45
   5-10-Methylenetetrahydrofolate + dUMP => dTMP + Dihydrofolate  (cytosol)
   Genes: 1328309_._5_._peg_._2186

13. ATP:thymidine 5'-phosphotransferase (rxn01143_c), EC 2.7.1.21
   ATP + Thymidine <=> ADP + H+ + dTMP  (cytosol)
   Genes: 1328309_._5_._peg_._1647

14. ATP:dTMP phosphotransferase (rxn01513_c), EC 2.7.4.12, 2.7.4.13, 2.7.4.9
   ATP + H+ + dTMP <=> ADP + dTDP  (cytosol)
   Genes: 1328309_._5_._peg_._32

15. ATP:dTDP phosphotransferase (rxn01512_c), EC 2.7.4.6
   ATP + dTDP <=> ADP + TTP  (cytosol)
   Genes: 1328309_._5_._peg_._624

16. 2'-Deoxyuridine 5'-diphosphate:oxidized-thioredoxin 2'-oxidoreductase (rxn06075_c), EC 1.17.4.1
   UDP + trdrd => H2O + dUDP + trdox  (cytosol)
   Genes: 1328309_._5_._peg_._1870 and 1328309_._5_._peg_._23 and 1328309_._5_._peg_._24

17. ATP:CDP phosphotransferase (rxn00409_c), EC 2.7.4.6
   ATP + CDP <=> ADP + CTP  (cytosol)
   Genes: 1328309_._5_._peg_._624

18. UTP:ammonia ligase(ADP-forming) (rxn00410_c), EC 6.3.4.2
   ATP + NH3 + UTP <=> ADP + Phosphate + CTP + 2 H+  (cytosol)
   Genes: 1328309_._5_._peg_._2574 or 1328309_._5_._peg_._470

19. dCMP aminohydrolase (rxn01217_c), EC 3.5.4.12
   H2O + H+ + dCMP => NH3 + dUMP  (cytosol)
   Genes: 1328309_._5_._peg_._60

20. Orotidine-5'-phosphate:diphosphate phospho-alpha-D-ribosyl-transferase (rxn01362_c), EC 2.4.2.10
   PRPP + Orotate => PPi + H+ + Orotidylic acid  (cytosol)
   Genes: 1328309_._5_._peg_._1851 or 1328309_._5_._peg_._2141

21. orotidine-5'-phosphate carboxy-lyase (UMP-forming) (rxn00710_c), EC 4.1.1.23
   H+ + Orotidylic acid => CO2 + UMP  (cytosol)
   Genes: 1328309_._5_._peg_._1850

22. GTP:uridine 5'-phosphotransferase (rxn00713_c), EC 2.7.1.48
   GTP + Uridine <=> GDP + H+ + UMP  (cytosol)
   Genes: 1328309_._5_._peg_._1098

23. ATP:UMP phosphotransferase (rxn00119_c), EC 2.7.4.14, 2.7.4.22, 2.7.4.4
   ATP + H+ + UMP <=> ADP + UDP  (cytosol)
   Genes: 1328309_._5_._peg_._691 or 1328309_._5_._peg_._1143

24. ATP:uridine 5'-phosphotransferase (rxn00709_c), EC 2.7.1.48
   ATP + Uridine <=> ADP + H+ + UMP  (cytosol)
   Genes: 1328309_._5_._peg_._1098

25. ITP:uridine 5'-phosphotransferase (rxn00715_c), EC 2.7.1.48
   ITP + Uridine <=> H+ + IDP + UMP  (cytosol)
   Genes: 1328309_._5_._peg_._1098

26. ITP:cytidine 5'-phosphotransferase (rxn00707_c), EC 2.7.1.48
   ITP + Cytidine <=> CMP + H+ + IDP  (cytosol)
   Genes: 1328309_._5_._peg_._2175

27. (S)-Dihydroorotate amidohydrolase (rxn01465_c), EC 3.5.2.3
   H2O + S-Dihydroorotate <=> H+ + N-Carbamoyl-L-aspartate  (cytosol)
   Genes: 1328309_._5_._peg_._1846

28. GTP:cytidine 5'-phosphotransferase (rxn00369_c), EC 2.7.1.-, 2.7.1.48
   GTP + Cytidine <=> GDP + CMP + H+  (cytosol)
   Genes: 1328309_._5_._peg_._1098

29. 2',3'-Cyclic CMP 3'-nucleotidohydrolase (rxn02762_c), EC 3.1.4.16
   H2O + 2',3'-Cyclic CMP => H+ + 3'-CMP  (cytosol)
   Genes: 1328309_._5_._peg_._1696

30. 5,6-Dihydrouracil:NAD+ oxidoreductase (rxn00719_c), EC 1.3.1.1
   NAD + Hydrouracil <=> NADH + H+ + Uracil  (cytosol)
   Genes: 1328309_._5_._peg_._986

31. uracil hydro-lyase (adding D-ribose 5-phosphate;pseudouridine-5'-phosphate-forming) (rxn00776_c), EC 3.2.-.-, 4.2.1.70
   Uracil + ribose-5-phosphate => H2O + Pseudouridine 5'-phosphate  (cytosol)
   Genes: 1328309_._5_._peg_._2170 and 1328309_._5_._peg_._2398 and 1328309_._5_._peg_._3065

32. UMP:diphosphate phospho-alpha-D-ribosyltransferase (rxn00711_c), EC 2.4.2.9
   Uracil + PRPP => PPi + H+ + UMP  (cytosol)
   Genes: (1328309_._5_._peg_._1844 or 1328309_._5_._peg_._2397) and 1328309_._5_._peg_._1652

33. Uridine:phosphate alpha-D-ribosyltransferase (rxn01366_c), EC 2.4.2.2, 2.4.2.3
   Phosphate + Uridine <=> Uracil + Ribose 1-phosphate  (cytosol)
   Genes: 1328309_._5_._peg_._1781

34. 2',3'-Cyclic UMP 3'-nucleotidohydrolase (rxn02522_c), EC 3.1.4.16
   H2O + 2',3'-Cyclic UMP => H+ + 3'-UMP  (cytosol)
   Genes: 1328309_._5_._peg_._1696

35. hydrogen-carbonate:L-glutamine amido-ligase (ADP-forming, carbamate-phosphorylating) (rxn00414_c), EC 6.3.5.5
   H2O + 2 ATP + L-Glutamine + H2CO3 => 2 ADP + Phosphate + L-Glutamate + 2 H+ + Carbamoylphosphate  (cytosol)
   Genes: (1328309_._5_._peg_._1847 or 1328309_._5_._peg_._1947 or 1328309_._5_._peg_._2396) and (1328309_._5_._peg_._1848 or 1328309_._5_._peg_._1948 or 1328309_._5_._peg_._2395)

36. Carbamoyl-phosphate:L-aspartate carbamoyltransferase (rxn01018_c), EC 2.1.3.2
   L-Aspartate + Carbamoylphosphate => Phosphate + H+ + N-Carbamoyl-L-aspartate  (cytosol)
   Genes: 1328309_._5_._peg_._1845

37. ATP:cytidine 5'-phosphotransferase (rxn00365_c), EC 2.7.1.-, 2.7.1.213, 2.7.1.48
   ATP + Cytidine <=> ADP + CMP + H+  (cytosol)
   Genes: 1328309_._5_._peg_._1098

38. Deoxycytidine aminohydrolase (rxn01800_c), EC 3.5.4.14, 3.5.4.5
   H2O + H+ + Deoxycytidine => NH3 + Deoxyuridine  (cytosol)
   Genes: 1328309_._5_._peg_._1131

39. Cytidine aminohydrolase (rxn01368_c), EC 3.5.4.5
   H2O + H+ + Cytidine => NH3 + Uridine  (cytosol)
   Genes: 1328309_._5_._peg_._1131

40. 5,6-Dihydrothymine:NAD+ oxidoreductase (rxn01027_c), EC 1.3.1.1
   NAD + Dihydrothymine <=> NADH + H+ + Thymine  (cytosol)
   Genes: 1328309_._5_._peg_._986

41. ATP:UDP phosphotransferase (rxn00117_c), EC 2.7.4.6
   ATP + UDP <=> ADP + UTP  (cytosol)
   Genes: 1328309_._5_._peg_._624

42. UTP:L-glutamine amido-ligase (ADP-forming) (rxn00412_c), EC 6.3.4.2
   H2O + ATP + L-Glutamine + UTP => ADP + Phosphate + L-Glutamate + CTP + 2 H+  (cytosol)
   Genes: 1328309_._5_._peg_._2574 or 1328309_._5_._peg_._470

43. UTP:cytidine 5'-phosphotransferase (rxn00368_c), EC 2.7.1.48
   UTP + Cytidine <=> UDP + CMP + H+  (cytosol)
   Genes: 1328309_._5_._peg_._1098

Genes: 1328309_._5_._peg_._2175, 1328309_._5_._peg_._624, 1328309_._5_._peg_._1705, 1328309_._5_._peg_._1850, 1328309_._5_._peg_._60, 1328309_._5_._peg_._1851, 1328309_._5_._peg_._2141, 1328309_._5_._peg_._1846, 1328309_._5_._peg_._1098, 1328309_._5_._peg_._1696, 1328309_._5_._peg_._1647, 1328309_._5_._peg_._986, 1328309_._5_._peg_._2170, 1328309_._5_._peg_._2398, 1328309_._5_._peg_._3065, 1328309_._5_._peg_._1844, 1328309_._5_._peg_._2397, 1328309_._5_._peg_._1652, 1328309_._5_._peg_._2574, 1328309_._5_._peg_._470, 1328309_._5_._peg_._1845, 1328309_._5_._peg_._1847, 1328309_._5_._peg_._1947, 1328309_._5_._peg_._2396, 1328309_._5_._peg_._1848, 1328309_._5_._peg_._1948, 1328309_._5_._peg_._2395, 1328309_._5_._peg_._1781, 1328309_._5_._peg_._1143, 1328309_._5_._peg_._1131, 1328309_._5_._peg_._1870, 1328309_._5_._peg_._23, 1328309_._5_._peg_._24, 1328309_._5_._peg_._691, 1328309_._5_._peg_._2464, 1328309_._5_._peg_._1690, 1328309_._5_._peg_._32, 1328309_._5_._peg_._3113, 1328309_._5_._peg_._457, 1328309_._5_._peg_._2186